Transport, extracellular in Clostridium ljungdahlii DSM 13528
Subsystem of Clostridium ljungdahlii DSM 13528 (ThierryMondeel/FOSBE_2016), a genome-scale metabolic model of Clostridium ljungdahlii DSM 13528. It holds 19 reactions and 17 genes.
The model file names no subsystems; reactions are grouped by the subsystem or pathway that their identifiers have in BiGG, VMH, KEGG or MetaCyc, so a group may be only a fragment of its pathway.

- H+ [extracellular space] + Acetate [extracellular space] <=> Acetate [cytosol] + H+ [cytosol]. Acetate reversible transport via proton symport, no gene assigned.
- L-Arginine [extracellular space] + H+ [extracellular space] <=> L-Arginine [cytosol] + H+ [cytosol]. L arganine reversible transport via proton symport, encoded by CLJU_RS10530 or (CLJU_RS02325 and CLJU_RS02330) or CLJU_RS13850.
- H+ [extracellular space] + Biotin [extracellular space] => H+ [cytosol] + Biotin [cytosol]. Biotin uptake, encoded by CLJU_RS12040.
- CO2 [extracellular space] <=> CO2 [cytosol]. CO2 transporter via diffusion, no gene assigned.
- Carbon monoxide [cytosol] <=> Carbon monoxide [extracellular space]. CO transporter via diffusion, no gene assigned.
- D-Lactate [extracellular space] + H+ [extracellular space] <=> D-Lactate [cytosol] + H+ [cytosol]. D lactate transport via proton symport, encoded by CLJU_RS10610.
- Ethanol [extracellular space] <=> Ethanol [cytosol]. Ethanol reversible transport, no gene assigned.
- H+ [extracellular space] + D-Glucose [extracellular space] => D-Glucose [cytosol] + H+ [cytosol]. D-glucose transport in via proton symport, no gene assigned.
- Glycerol [cytosol] <=> Glycerol [extracellular space]. Glycerol transport via channel, encoded by CLJU_RS07630 or CLJU_RS05835.
- Glycine [extracellular space] + H+ [extracellular space] => Glycine [cytosol] + H+ [cytosol]. Glycine reversible transport via proton symport, encoded by CLJU_RS04100 or CLJU_RS08795.
- H2O [extracellular space] <=> H2O [cytosol]. H2O transport via diffusion, no gene assigned.
- L-Lysine [extracellular space] + H+ [extracellular space] <=> L-Lysine [cytosol] + H+ [cytosol]. L lysine reversible transport via proton symport, encoded by CLJU_RS10705 or CLJU_RS11985.
- L-Methionine [extracellular space] + H+ [extracellular space] <=> H+ [cytosol] + L-Methionine [cytosol]. L methionine reversible transport via proton symport, no gene assigned.
- Ammonium [extracellular space] <=> Ammonium [cytosol]. Ammonia reversible transport, encoded by (CLJU_c42660 and CLJU_c42670) or CLJU_RS01975.
- H+ [extracellular space] + Phosphate [extracellular space] <=> H+ [cytosol] + Phosphate [cytosol]. Phosphate reversible transport via symport, encoded by CLJU_RS06110.
- L-Proline [extracellular space] + Sodium [extracellular space] => Sodium [cytosol] + L-Proline [cytosol]. Na+/Proline-L symporter, encoded by CLJU_RS10075.
- Pyridoxine [extracellular space] <=> Pyridoxine [cytosol]. Pyridoxine transport via diffusion, no gene assigned.
- H+ [extracellular space] + Pyruvate [extracellular space] <=> Pyruvate [cytosol] + H+ [cytosol]. Pyruvate transport in via proton symport, no gene assigned.
- H+ [extracellular space] + Thiamin [extracellular space] => Thiamin [cytosol] + H+ [cytosol]. Thiamine transport in via proton symport, no gene assigned.

Genes: CLJU_RS10530, CLJU_RS02325, CLJU_RS02330, CLJU_RS13850, CLJU_RS12040, CLJU_RS10610, CLJU_RS07630, CLJU_RS05835, CLJU_RS04100, CLJU_RS08795, CLJU_RS10705, CLJU_RS11985, CLJU_c42660, CLJU_c42670, CLJU_RS01975, CLJU_RS06110, CLJU_RS10075